Carbon metabolism - Neisseria elongata
KEGG pathway nel01200
Organism: Neisseria elongata (Prokaryotes > Bacteria > Betaproteobacteria > Neisseria)
The steps and any description are KEGG's general ones. This genome's genes are matched to them by orthology.
Class: Pathway map

Carbon metabolism is the most basic aspect of life. This map presents an overall view of central carbon metabolism, where the number of carbons is shown for each compound denoted by a circle, excluding a cofactor (CoA, CoM, THF, or THMPT) that is replaced by an asterisk. The map contains carbon utilization pathways of glycolysis (map00010), pentose phosphate pathway (map00030), and citrate cycle (map00020), and six known carbon fixation pathways (map00710 and map00720) as well as some pathways of methane metabolism (map00680). The six carbon fixation pathways are: (1) reductive pentose phosphate cycle (Calvin cycle) in plants and cyanobacteria that perform oxygenic photosynthesis, (2) reductive citrate cycle in photosynthetic green sulfur bacteria and some chemolithoautotrophs, (3) 3-hydroxypropionate bi-cycle in photosynthetic green nonsulfur bacteria, two variants of 4-hydroxybutyrate pathways in Crenarchaeota called (4) hydroxypropionate-hydroxybutyrate cycle and (5) dicarboxylate-hydroxybutyrate cycle, and (6) reductive acetyl-CoA pathway in methanogenic bacteria.

Pentose phosphate pathway (Pentose phosphate cycle) (module M00004, complete in this genome)
1) beta-D-Glucose 6-phosphate => D-Glucono-1,5-lactone 6-phosphate. beta-D-Glucose 6-phosphate + NADP+ <=> D-Glucono-1,5-lactone 6-phosphate + NADPH + H+ (R02736, EC 1.1.1.363, 1.1.1.49). Catalysed by glucose-6-phosphate 1-dehydrogenase: NELON_03065. Alternatively: beta-D-Glucose 6-phosphate + NAD+ <=> D-Glucono-1,5-lactone 6-phosphate + NADH + H+ (R10907, EC 1.1.1.363). Catalysed by glucose-6-phosphate 1-dehydrogenase: NELON_03065.
2) D-Glucono-1,5-lactone 6-phosphate => 6-Phospho-D-gluconate. D-Glucono-1,5-lactone 6-phosphate + H2O <=> 6-Phospho-D-gluconate (R02035, EC 3.1.1.31). Catalysed by 6-phosphogluconolactonase: NELON_03080.
3) 6-Phospho-D-gluconate => D-Ribulose 5-phosphate. 6-Phospho-D-gluconate + NADP+ <=> D-Ribulose 5-phosphate + CO2 + NADPH + H+ (R01528, EC 1.1.1.44). Catalysed by 6-phosphogluconate dehydrogenase: NELON_00885. Alternatively: 6-Phospho-D-gluconate + NAD+ <=> D-Ribulose 5-phosphate + CO2 + NADH + H+ (R10221, EC 1.1.1.343). Catalysed by 6-phosphogluconate dehydrogenase: NELON_00885.
4) D-Ribulose 5-phosphate <=> D-Xylulose 5-phosphate (R01529, EC 5.1.3.1). Catalysed by ribulose-phosphate 3-epimerase: NELON_04330.
5) From the product of step 3: D-Ribulose 5-phosphate <=> D-Ribose 5-phosphate. D-Ribose 5-phosphate <=> D-Ribulose 5-phosphate (R01056, EC 5.3.1.6). Catalysed by ribose 5-phosphate isomerase A: NELON_02260; ribose 5-phosphate isomerase B: NELON_01000.
6) D-Ribose 5-phosphate + D-Xylulose 5-phosphate <=> Sedoheptulose 7-phosphate + D-Glyceraldehyde 3-phosphate. Sedoheptulose 7-phosphate + D-Glyceraldehyde 3-phosphate <=> D-Ribose 5-phosphate + D-Xylulose 5-phosphate (R01641, EC 2.2.1.1). Catalysed by transketolase: NELON_08050.
7) Sedoheptulose 7-phosphate + D-Glyceraldehyde 3-phosphate <=> D-Erythrose 4-phosphate + D-Fructose 6-phosphate (R08575, EC 2.2.1.2). Catalysed by transaldolase: NELON_11390.
8) D-Erythrose 4-phosphate + D-Xylulose 5-phosphate <=> D-Fructose 6-phosphate + D-Glyceraldehyde 3-phosphate. D-Fructose 6-phosphate + D-Glyceraldehyde 3-phosphate <=> D-Erythrose 4-phosphate + D-Xylulose 5-phosphate (R01067, EC 2.2.1.1). Catalysed by transketolase: NELON_08050.
9) D-Fructose 6-phosphate <=> alpha-D-Glucose 6-phosphate. alpha-D-Glucose 6-phosphate <=> D-Fructose 6-phosphate (R13199, EC 5.3.1.9). Catalysed by glucose-6-phosphate isomerase: NELON_03095.
10) alpha-D-Glucose 6-phosphate <=> beta-D-Glucose 6-phosphate (R02739, EC 5.3.1.9). Catalysed by glucose-6-phosphate isomerase: NELON_03095.

Citrate cycle (TCA cycle, Krebs cycle) (module M00009, complete in this genome)
1) Acetyl-CoA + Oxaloacetate <=> Citrate. Citrate + CoA <=> Acetyl-CoA + H2O + Oxaloacetate (R00351, EC 2.3.3.1). Catalysed by citrate synthase: gltA (NELON_09525).
2) Citrate => Isocitrate. Citrate <=> cis-Aconitate + H2O (R01325, EC 4.2.1.3). Catalysed by aconitate hydratase 2 / 2-methylisocitrate dehydratase: NELON_05130. Then: Isocitrate <=> cis-Aconitate + H2O (R01900, EC 4.2.1.3). Catalysed by aconitate hydratase 2 / 2-methylisocitrate dehydratase: NELON_05130. Alternatively: Citrate <=> Isocitrate (R01324, EC 4.2.1.3). Catalysed by aconitate hydratase 2 / 2-methylisocitrate dehydratase: NELON_05130.
3) Isocitrate => 2-Oxoglutarate. Isocitrate + NADP+ <=> Oxalosuccinate + NADPH + H+ (R01899, EC 1.1.1.42). Catalysed by isocitrate dehydrogenase: NELON_03605. Then: Oxalosuccinate <=> 2-Oxoglutarate + CO2 (R00268, EC 1.1.1.42). Catalysed by isocitrate dehydrogenase: NELON_03605. Alternatively: Isocitrate + NADP+ <=> 2-Oxoglutarate + CO2 + NADPH + H+ (R00267, EC 1.1.1.42). Catalysed by isocitrate dehydrogenase: NELON_03605.
4) 2-Oxoglutarate + Enzyme N6-(lipoyl)lysine => [Dihydrolipoyllysine-residue succinyltransferase] S-succinyldihydrolipoyllysine. 2-Oxoglutarate + Thiamin diphosphate <=> 3-Carboxy-1-hydroxypropyl-ThPP + CO2 (R00621, EC 1.2.4.2). Catalysed by 2-oxoglutarate dehydrogenase E1 component: sucA (NELON_09520). Then: 3-Carboxy-1-hydroxypropyl-ThPP + Enzyme N6-(lipoyl)lysine <=> [Dihydrolipoyllysine-residue succinyltransferase] S-succinyldihydrolipoyllysine + Thiamin diphosphate (R03316, EC 1.2.4.2). Catalysed by 2-oxoglutarate dehydrogenase E1 component: sucA. Alternatively: 2-Oxoglutarate + Enzyme N6-(lipoyl)lysine <=> [Dihydrolipoyllysine-residue succinyltransferase] S-succinyldihydrolipoyllysine + CO2 (R01700, EC 1.2.4.2). Catalysed by 2-oxoglutarate dehydrogenase E1 component: sucA.
5) [Dihydrolipoyllysine-residue succinyltransferase] S-succinyldihydrolipoyllysine => Succinyl-CoA + Enzyme N6-(dihydrolipoyl)lysine. Succinyl-CoA + Enzyme N6-(dihydrolipoyl)lysine <=> CoA + [Dihydrolipoyllysine-residue succinyltransferase] S-succinyldihydrolipoyllysine (R02570, EC 2.3.1.61). Catalysed by 2-oxoglutarate dehydrogenase E2 component (dihydrolipoamide succinyltransferase): NELON_09515.
6) Enzyme N6-(dihydrolipoyl)lysine => Enzyme N6-(lipoyl)lysine. Enzyme N6-(dihydrolipoyl)lysine + NAD+ <=> Enzyme N6-(lipoyl)lysine + NADH + H+ (R07618, EC 1.8.1.4). Catalysed by dihydrolipoyl dehydrogenase: NELON_03260, NELON_06435, NELON_09510.
7) Succinyl-CoA <=> Succinate. Succinyl-CoA + Acetate <=> Acetyl-CoA + Succinate (R10343, EC 2.8.3.18). Catalysed by succinyl-CoA:acetate CoA-transferase: NELON_04155.
8) Succinate <=> Fumarate. Quinone + Succinate <=> Hydroquinone + Fumarate (R02164, EC 1.3.5.1). Catalysed by succinate dehydrogenase flavoprotein subunit: NELON_09540; succinate dehydrogenase iron-sulfur subunit: sdhB (NELON_09535); succinate dehydrogenase cytochrome b subunit: NELON_09550; succinate dehydrogenase membrane anchor subunit: NELON_09545.
9) Fumarate <=> (S)-Malate. (S)-Malate <=> Fumarate + H2O (R01082, EC 4.2.1.2). Catalysed by fumarate hydratase, class I: NELON_08320; fumarate hydratase, class II: NELON_08710.
10) (S)-Malate <=> Oxaloacetate. (S)-Malate + NAD+ <=> Oxaloacetate + NADH + H+ (R00342, EC 1.1.1.37). Catalysed by malate dehydrogenase: NELON_09555.

Glycolysis, core module involving three-carbon compounds (module M00002, complete in this genome)
1) Glycerone phosphate <=> D-Glyceraldehyde 3-phosphate. D-Glyceraldehyde 3-phosphate <=> Glycerone phosphate (R01015, EC 5.3.1.1). Catalysed by triosephosphate isomerase (TIM): NELON_05380.
2) D-Glyceraldehyde 3-phosphate <=> 3-Phospho-D-glyceroyl phosphate. D-Glyceraldehyde 3-phosphate + Orthophosphate + NAD+ <=> 3-Phospho-D-glyceroyl phosphate + NADH + H+ (R01061, EC 1.2.1.12). Catalysed by glyceraldehyde 3-phosphate dehydrogenase (phosphorylating): gapA (NELON_00130), NELON_00895.
3) 3-Phospho-D-glyceroyl phosphate <=> 3-Phospho-D-glycerate. ATP + 3-Phospho-D-glycerate <=> ADP + 3-Phospho-D-glyceroyl phosphate (R01512, EC 2.7.2.3). Catalysed by phosphoglycerate kinase: NELON_11295.
4) 3-Phospho-D-glycerate <=> 2-Phospho-D-glycerate. 2-Phospho-D-glycerate <=> 3-Phospho-D-glycerate (R01518, EC 5.4.2.11). Catalysed by 2,3-bisphosphoglycerate-dependent phosphoglycerate mutase: gpmA (NELON_11575).
5) 2-Phospho-D-glycerate <=> Phosphoenolpyruvate. 2-Phospho-D-glycerate <=> Phosphoenolpyruvate + H2O (R00658, EC 4.2.1.11). Catalysed by enolase 1/2/3: eno (NELON_10455).
6) Phosphoenolpyruvate => Pyruvate. ATP + Pyruvate <=> ADP + Phosphoenolpyruvate (R00200, EC 2.7.1.40). Catalysed by pyruvate kinase: NELON_05250.

Glyoxylate cycle (module M00012, complete in this genome)
1) Acetyl-CoA + Oxaloacetate <=> Citrate. Reaction R00351 (gltA), as in step 1 of module M00009.
2) Citrate => cis-Aconitate. Reaction R01325 (NELON_05130), as in step 2 of module M00009.
3) cis-Aconitate => Isocitrate. Reaction R01900 (NELON_05130), as in step 2 of module M00009.
4) Isocitrate => Glyoxylate. Isocitrate <=> Succinate + Glyoxylate (R00479, EC 4.1.3.1). Catalysed by isocitrate/methylisocitrate lyase: NELON_06515.
5) Acetyl-CoA + Glyoxylate <=> (S)-Malate. (S)-Malate + CoA <=> Acetyl-CoA + H2O + Glyoxylate (R00472, EC 2.3.3.9). Catalysed by malate synthase: NELON_08230.
6) (S)-Malate <=> Oxaloacetate. Reaction R00342 (NELON_09555), as in step 10 of module M00009.

Entner-Doudoroff pathway, glucose-6P => glyceraldehyde-3P + pyruvate (module M00008, complete in this genome)
1) beta-D-Glucose 6-phosphate => D-Glucono-1,5-lactone 6-phosphate. Reaction R02736 (NELON_03065), as in step 1 of module M00004.
2) D-Glucono-1,5-lactone 6-phosphate => 6-Phospho-D-gluconate. Reaction R02035 (NELON_03080), as in step 2 of module M00004.
3) 6-Phospho-D-gluconate => 2-Dehydro-3-deoxy-6-phospho-D-gluconate. 6-Phospho-D-gluconate <=> 2-Dehydro-3-deoxy-6-phospho-D-gluconate + H2O (R02036, EC 4.2.1.12). Catalysed by phosphogluconate dehydratase: NELON_03060.
4) 2-Dehydro-3-deoxy-6-phospho-D-gluconate <=> D-Glyceraldehyde 3-phosphate + Pyruvate (R05605, EC 4.1.2.14). Catalysed by 2-dehydro-3-deoxyphosphogluconate aldolase / (4S)-4-hydroxy-2-oxoglutarate aldolase: NELON_03055.

Cysteine biosynthesis, serine => cysteine (module M00021, complete in this genome)
1) L-Serine => O-Acetyl-L-serine. L-Serine + Acetyl-CoA <=> O-Acetyl-L-serine + CoA (R00586, EC 2.3.1.30). Catalysed by serine O-acetyltransferase: NELON_11135.
2) O-Acetyl-L-serine + Hydrogen sulfide => L-Cysteine. O-Acetyl-L-serine + Hydrogen sulfide <=> L-Cysteine + Acetate (R00897, EC 2.5.1.47). Catalysed by cysteine synthase: NELON_09465.

Phosphate acetyltransferase-acetate kinase pathway, acetyl-CoA => acetate (module M00579, complete in this genome)
1) Acetyl-CoA <=> Acetyl phosphate. Acetyl-CoA + Orthophosphate <=> CoA + Acetyl phosphate (R00230, EC 2.3.1.8). Catalysed by phosphate acetyltransferase: NELON_07015.
2) Acetyl phosphate <=> Acetate. ATP + Acetate <=> ADP + Acetyl phosphate (R00315, EC 2.7.2.1). Catalysed by acetate kinase: NELON_02645.

Reductive pentose phosphate cycle (Calvin cycle) (module M00165, partly present)
1) CO2 + D-Ribulose 1,5-bisphosphate => 3-Phospho-D-glycerate. Reaction R00024. No gene is listed for this step.
2) 3-Phospho-D-glycerate <=> 3-Phospho-D-glyceroyl phosphate. Reaction R01512 (NELON_11295), as in step 3 of module M00002.
3) 3-Phospho-D-glyceroyl phosphate <=> D-Glyceraldehyde 3-phosphate. Reaction R01061 (gapA, NELON_00895), as in step 2 of module M00002.
4) D-Glyceraldehyde 3-phosphate <=> Glycerone phosphate. Reaction R01015 (NELON_05380), as in step 1 of module M00002.
5) D-Glyceraldehyde 3-phosphate + Glycerone phosphate <=> D-Fructose 1,6-bisphosphate. D-Fructose 1,6-bisphosphate <=> Glycerone phosphate + D-Glyceraldehyde 3-phosphate (R01068, EC 4.1.2.13). Catalysed by fructose-bisphosphate aldolase, class II: NELON_01330.
6) D-Fructose 1,6-bisphosphate => D-Fructose 6-phosphate. D-Fructose 1,6-bisphosphate + H2O <=> D-Fructose 6-phosphate + Orthophosphate (R00762, EC 3.1.3.11). Catalysed by fructose-1,6-bisphosphatase I: NELON_07480.
7) D-Fructose 6-phosphate + D-Glyceraldehyde 3-phosphate <=> D-Erythrose 4-phosphate + D-Xylulose 5-phosphate. Reaction R01067 (NELON_08050), as in step 8 of module M00004.
8) D-Erythrose 4-phosphate + Glycerone phosphate => Sedoheptulose 1,7-bisphosphate. Sedoheptulose 1,7-bisphosphate <=> Glycerone phosphate + D-Erythrose 4-phosphate (R01829, EC 4.1.2.13). Catalysed by fructose-bisphosphate aldolase, class II: NELON_01330.
9) From the product of step 7: D-Erythrose 4-phosphate + D-Fructose 6-phosphate <=> Sedoheptulose 7-phosphate + D-Glyceraldehyde 3-phosphate. Reaction R08575 (NELON_11390), as in step 7 of module M00004.
10) From the product of step 8: Sedoheptulose 1,7-bisphosphate => Sedoheptulose 7-phosphate. Reaction R01845. No gene is listed for this step.
11) Sedoheptulose 7-phosphate + D-Glyceraldehyde 3-phosphate <=> D-Ribose 5-phosphate + D-Xylulose 5-phosphate. Reaction R01641 (NELON_08050), as in step 6 of module M00004.
12) D-Ribose 5-phosphate <=> D-Ribulose 5-phosphate. Reaction R01056 (NELON_02260, NELON_01000), as in step 5 of module M00004.
13) From the product of step 11: D-Xylulose 5-phosphate <=> D-Ribulose 5-phosphate. Reaction R01529 (NELON_04330), as in step 4 of module M00004.
14) D-Ribulose 5-phosphate => D-Ribulose 1,5-bisphosphate. Reaction R01523. No gene is listed for this step.

Serine biosynthesis, glycerate-3P => serine (module M00020, partly present)
1) 3-Phospho-D-glycerate => 3-Phosphonooxypyruvate. Reaction R01513. No gene is listed for this step.
2) 3-Phosphonooxypyruvate => O-Phospho-L-serine. O-Phospho-L-serine + 2-Oxoglutarate <=> 3-Phosphonooxypyruvate + L-Glutamate (R04173, EC 2.6.1.52). Catalysed by phosphoserine aminotransferase: NELON_02710.
3) O-Phospho-L-serine => L-Serine. O-Phospho-L-serine + H2O <=> L-Serine + Orthophosphate (R00582, EC 3.1.3.3). Catalysed by phosphoserine phosphatase: NELON_04115.

Further reactions
* Acetyl-CoA => Malonyl-CoA. ATP + Acetyl-CoA + HCO3- <=> ADP + Orthophosphate + Malonyl-CoA (R00742, EC 6.4.1.2). Catalysed by acetyl-CoA carboxylase, biotin carboxylase subunit: NELON_09975; acetyl-CoA carboxylase carboxyl transferase subunit alpha: NELON_10675; acetyl-CoA carboxylase carboxyl transferase subunit beta: NELON_06760; acetyl-CoA carboxylase biotin carboxyl carrier protein: NELON_09965.
* Pyruvate => Phosphoenolpyruvate. ATP + Pyruvate + H2O <=> AMP + Phosphoenolpyruvate + Orthophosphate (R00199, EC 2.7.9.2). Catalysed by pyruvate, water dikinase: NELON_07615.
* alpha-D-Glucose => alpha-D-Glucose 6-phosphate. ATP + alpha-D-Glucose <=> ADP + alpha-D-Glucose 6-phosphate (R01786, EC 2.7.1.2). Catalysed by glucokinase: NELON_03085.
* Hydrogen peroxide => Oxygen. 2 Hydrogen peroxide <=> Oxygen + 2 H2O (R00009, EC 1.11.1.6). Catalysed by catalase: NELON_02195.
* Glycine => L-Serine. 5,10-Methylenetetrahydrofolate + Glycine + H2O <=> Tetrahydrofolate + L-Serine (R00945, EC 2.1.2.1). Catalysed by glycine hydroxymethyltransferase: glyA (NELON_09740).
* Hydroxypyruvate => D-Glycerate. D-Glycerate + NAD+ <=> Hydroxypyruvate + NADH + H+ (R01388, EC 1.1.1.29). Catalysed by glycerate dehydrogenase: NELON_11255.
* Glycine => Ammonia. Glycine + Tetrahydrofolate + NAD+ <=> 5,10-Methylenetetrahydrofolate + Ammonia + CO2 + NADH + H+ (R01221, EC 1.4.1.27). Catalysed by dihydrolipoyl dehydrogenase: NELON_03260, NELON_06435, NELON_09510; glycine cleavage system H protein: NELON_09960.
* Formate + Tetrahydrofolate => 10-Formyltetrahydrofolate. Tetrahydrofolate + Formate + ATP <=> ADP + Orthophosphate + 10-Formyltetrahydrofolate (R00943, EC 6.3.4.3). Catalysed by formate--tetrahydrofolate ligase: NELON_01295.
* 10-Formyltetrahydrofolate => 5,10-Methenyltetrahydrofolate. 5,10-Methenyltetrahydrofolate + H2O <=> 10-Formyltetrahydrofolate + H+ (R01655, EC 3.5.4.9). Catalysed by methylenetetrahydrofolate dehydrogenase (NADP+) / methenyltetrahydrofolate cyclohydrolase: NELON_10920.
* 5,10-Methenyltetrahydrofolate => 5,10-Methylenetetrahydrofolate. 5,10-Methylenetetrahydrofolate + NADP+ <=> 5,10-Methenyltetrahydrofolate + NADPH (R01220, EC 1.5.1.5). Catalysed by methylenetetrahydrofolate dehydrogenase (NADP+) / methenyltetrahydrofolate cyclohydrolase: NELON_10920.
* 5,10-Methylenetetrahydrofolate => 5-Methyltetrahydrofolate. 5-Methyltetrahydrofolate + NAD+ <=> 5,10-Methylenetetrahydrofolate + NADH + H+ (R07168, EC 1.5.1.54). Catalysed by methylenetetrahydrofolate reductase (NADH): NELON_05075.
* (S)-Malate <=> Pyruvate + CO2. (S)-Malate + NADP+ <=> Pyruvate + CO2 + NADPH + H+ (R00216, EC 1.1.1.40). Catalysed by malate dehydrogenase (oxaloacetate-decarboxylating)(NADP+): NELON_07155.
* Dihydrolipoylprotein => Lipoylprotein. Dihydrolipoylprotein + NAD+ <=> Lipoylprotein + NADH + H+ (R03815, EC 1.8.1.4). Catalysed by dihydrolipoyl dehydrogenase: NELON_03260, NELON_06435, NELON_09510.
* D-Ribose 5-phosphate <=> 5-Phospho-alpha-D-ribose 1-diphosphate. ATP + D-Ribose 5-phosphate <=> AMP + 5-Phospho-alpha-D-ribose 1-diphosphate (R01049, EC 2.7.6.1). Catalysed by ribose-phosphate pyrophosphokinase: NELON_07845.
* (Z)-But-2-ene-1,2,3-tricarboxylate <=> (2S,3R)-3-Hydroxybutane-1,2,3-tricarboxylate. (2S,3R)-3-Hydroxybutane-1,2,3-tricarboxylate <=> (Z)-But-2-ene-1,2,3-tricarboxylate + H2O (R04425, EC 4.2.1.99). Catalysed by aconitate hydratase 2 / 2-methylisocitrate dehydratase: NELON_05130.
* Pyruvate => Acetyl-CoA. Pyruvate + CoA + NAD+ <=> Acetyl-CoA + CO2 + NADH + H+ (R00209, EC 1.2.1.104). Catalysed by pyruvate dehydrogenase E1 component: aceE (NELON_06455); dihydrolipoyl dehydrogenase: NELON_03260, NELON_06435, NELON_09510; pyruvate dehydrogenase E2 component (dihydrolipoyllysine-residue acetyltransferase): NELON_06445.
* 2-Oxoglutarate => Succinyl-CoA. 2-Oxoglutarate + CoA + NAD+ <=> Succinyl-CoA + CO2 + NADH + H+ (R08549, EC 1.2.1.105). Catalysed by 2-oxoglutarate dehydrogenase E1 component: sucA; dihydrolipoyl dehydrogenase: NELON_03260, NELON_06435, NELON_09510; 2-oxoglutarate dehydrogenase E2 component (dihydrolipoamide succinyltransferase): NELON_09515.
* alpha-D-Glucose 6-phosphate <=> beta-D-Fructose 6-phosphate (R02740, EC 5.3.1.9). Catalysed by glucose-6-phosphate isomerase: NELON_03095.
* L-Serine => Ammonia + Pyruvate. L-Serine <=> Pyruvate + Ammonia (R00220, EC 4.3.1.19). Catalysed by threonine dehydratase: NELON_07955.
* Formaldehyde => Formate. S-Formylglutathione + H2O <=> Formate + Glutathione (R00527, EC 3.1.2.12). Catalysed by S-formylglutathione hydrolase: NELON_08165.
* Formaldehyde => Formate. S-(Hydroxymethyl)glutathione + NAD+ <=> S-Formylglutathione + NADH + H+ (R06983, EC 1.1.1.284). Catalysed by S-(hydroxymethyl)glutathione dehydrogenase / alcohol dehydrogenase: NELON_08170.

Modules complete in this genome
* Cysteine biosynthesis, serine => cysteine (M00021)
* Citrate cycle, first carbon oxidation, oxaloacetate => 2-oxoglutarate (M00010)
* Citrate cycle, second carbon oxidation, 2-oxoglutarate => oxaloacetate (M00011)
* Glyoxylate cycle (M00012)
* Glycolysis, core module involving three-carbon compounds (M00002)
* Pentose phosphate pathway (Pentose phosphate cycle) (M00004)
* PRPP biosynthesis, ribose-5P => PRPP (M00005)
* Pentose phosphate pathway, oxidative phase, glucose-6P => ribulose-5P (M00006)
* Pentose phosphate pathway, non-oxidative phase, fructose-6P => ribose-5P (M00007)
* Entner-Doudoroff pathway, glucose-6P => glyceraldehyde-3P + pyruvate (M00008)
* Citrate cycle (TCA cycle, Krebs cycle) (M00009)
* Phosphate acetyltransferase-acetate kinase pathway, acetyl-CoA => acetate (M00579)
* Pyruvate oxidation, pyruvate => acetyl-CoA (M00307)
